De Novo Triacylglycerol Biosynthesis TG(a-21:0/17:0/a-25:0) (SMP0103165, PW104205)

Organism: Mus musculus
Category: Metabolic
Propagated by homology from PW038959

Steps:
1. NADH + Dihydroxyacetone phosphate + Hydrogen Ion => NAD + Glycerol 3-phosphate; catalysed by Glycerol-3-phosphate dehydrogenase [NAD(+)], cytoplasmic (Gpd1)
2. Anteisoheneicosanoyl-CoA + Glycerol 3-phosphate => Coenzyme A + LPA(a-21:0/0:0); catalysed by Glycerol-3-phosphate acyltransferase 1, mitochondrial (Gpam)
3. Transport: LPA(a-21:0/0:0) [Mitochondrial Outer Membrane] => LPA(a-21:0/0:0) [Endoplasmic Reticulum Membrane]
4. Heptadecanoyl-CoA + LPA(a-21:0/0:0) => Coenzyme A + PA(a-21:0/17:0); catalysed by 1-acyl-sn-glycerol-3-phosphate acyltransferase beta (Agpat2)
5. Water + PA(a-21:0/17:0) => DG(a-21:0/17:0/0:0) + Phosphate; catalysed by Phosphatidate phosphatase LPIN1 (Lpin1)
6. DG(a-21:0/17:0/0:0) + Anteisopentacosanoyl-CoA => Coenzyme A + TG(a-21:0/17:0/a-25:0); catalysed by Diacylglycerol O-acyltransferase 1 (Dgat1)

Linked pathways:
Glycolysis via Dihydroxyacetone phosphate

Proteins:
Diacylglycerol O-acyltransferase 1 (Dgat1, Q9Z2A7); Glycerol-3-phosphate acyltransferase 1, mitochondrial (Gpam, Q61586); Phosphatidate phosphatase LPIN1 (Lpin1, Q91ZP3); 1-acyl-sn-glycerol-3-phosphate acyltransferase beta (Agpat2, Q8K3K7); Glycerol-3-phosphate dehydrogenase [NAD(+)], cytoplasmic (Gpd1, P13707)

Metabolites:
Anteisoheneicosanoyl-CoA; Anteisopentacosanoyl-CoA; Coenzyme A; DG(a-21:0/17:0/0:0); Dihydroxyacetone phosphate; Glycerol 3-phosphate; Heptadecanoyl-CoA; Hydrogen Ion; LPA(a-21:0/0:0); NAD; NADH; PA(a-21:0/17:0); Phosphate; TG(a-21:0/17:0/a-25:0); Water

Description:
A triglyceride (TG, triacylglycerol, TAG, or triacylglyceride) is an ester derived from glycerol and three fatty acids. Triglycerides are the main constituents of body fat in humans and other animals, as well as vegetable fat. They are also present in the blood to enable the bidirectional transference of adipose fat and blood glucose from the liver, and are a major component of human skin oils (Wikipedia). De novo biosynthesis of triglycerides is also known as the phosphatidic acid pathway, and it is mainly associated with the liver and adipose tissue. All membrane-localized enzymes are coloured dark green in the image. First, dihydroxyacetone phosphate (or glycerone phosphate) from glycolysis is used by the cytosolic enzyme glycerol-3-phosphate dehydrogenase [NAD(+)] to synthesize sn-glycerol 3-phosphate. Second, the mitochondrial outer membrane enzyme glycerol-3-phosphate acyltransferase esterifies an acyl-group to the sn-1 position of sn-glycerol 3-phosphate to form 1-acyl-sn-glycerol 3-phosphate (lysophosphatidic acid or LPA). The next three steps are localized to the endoplasmic reticulum membrane. The enzyme 1-acyl-sn-glycerol-3-phosphate acyltransferase converts LPA into phosphatidic acid (1,2-diacyl-sn-glycerol 3-phosphate) by esterifying an acyl-group to the sn-2 position of the glycerol backbone. Next, magnesium-dependent phosphatidate phosphatase catalyzes the conversion of phosphatidic acid into diacylglycerol. Last, the enzyme diacylglycerol O-acyltransferase synthesizes triacylglycerol from diacylglycerol and a fatty acyl-CoA.

References:
PMID 8944226